# 2-Oxocarboxylic acid metabolism - Mycolicibacterium senegalense
KEGG pathway msen01210
Organism: Mycolicibacterium senegalense (Prokaryotes > Bacteria > Actinomycetota > Mycolicibacterium)
Projected from a reference pathway through KEGG orthologs, so not all of it need apply to this organism.
Class: Pathway map

Valine/isoleucine biosynthesis, pyruvate => valine / 2-oxobutanoate => isoleucine (module M00019, complete in this genome):
Step 1: Pyruvate => (S)-2-Acetolactate. (S)-2-Acetolactate + CO2 <=> 2 Pyruvate (R00226, EC 2.2.1.6). Catalysed by acetolactate synthase I/II/III large subunit: K3U95_06525, K3U95_07540, K3U95_16120, K3U95_18380; acetolactate synthase I/III small subunit: ilvN (K3U95_18375).
Step 2: (S)-2-Acetolactate <=> 3-Hydroxy-3-methyl-2-oxobutanoic acid (R05071, EC 1.1.1.86). Catalysed by ketol-acid reductoisomerase: ilvC (K3U95_18370).
Step 3: 3-Hydroxy-3-methyl-2-oxobutanoic acid => (R)-2,3-Dihydroxy-3-methylbutanoate. (R)-2,3-Dihydroxy-3-methylbutanoate + NADP+ <=> 3-Hydroxy-3-methyl-2-oxobutanoic acid + NADPH + H+ (R04440, EC 1.1.1.86). Catalysed by ketol-acid reductoisomerase: ilvC.
Alternative to steps 2-3: (S)-2-Acetolactate => (R)-2,3-Dihydroxy-3-methylbutanoate. (R)-2,3-Dihydroxy-3-methylbutanoate + NADP+ <=> (S)-2-Acetolactate + NADPH + H+ (R04439, EC 1.1.1.86). Catalysed by ketol-acid reductoisomerase: ilvC.
Step 4: (R)-2,3-Dihydroxy-3-methylbutanoate => 3-Methyl-2-oxobutanoic acid. (R)-2,3-Dihydroxy-3-methylbutanoate <=> 3-Methyl-2-oxobutanoic acid + H2O (R04441, EC 4.2.1.9). Catalysed by dihydroxy-acid dehydratase: ilvD (K3U95_01015).
Step 5: 3-Methyl-2-oxobutanoic acid <=> L-Valine. L-Valine + 2-Oxoglutarate <=> 3-Methyl-2-oxobutanoic acid + L-Glutamate (R01214, EC 2.6.1.42). Catalysed by branched-chain amino acid aminotransferase: K3U95_15660.
Step 6: New starting compound: 2-Oxobutanoate => (S)-2-Aceto-2-hydroxybutanoate. Pyruvate + 2-Oxobutanoate <=> (S)-2-Aceto-2-hydroxybutanoate + CO2 (R08648, EC 2.2.1.6). Catalysed by acetolactate synthase I/II/III large subunit: K3U95_06525, K3U95_07540, K3U95_16120, K3U95_18380; acetolactate synthase I/III small subunit: ilvN.
Step 7: (S)-2-Aceto-2-hydroxybutanoate <=> (R)-3-Hydroxy-3-methyl-2-oxopentanoate (R05069, EC 1.1.1.86). Catalysed by ketol-acid reductoisomerase: ilvC.
Step 8: (R)-3-Hydroxy-3-methyl-2-oxopentanoate => (R)-2,3-Dihydroxy-3-methylpentanoate. (R)-2,3-Dihydroxy-3-methylpentanoate + NADP+ <=> (R)-3-Hydroxy-3-methyl-2-oxopentanoate + NADPH + H+ (R05068, EC 1.1.1.86). Catalysed by ketol-acid reductoisomerase: ilvC.
Step 9: (R)-2,3-Dihydroxy-3-methylpentanoate => (S)-3-Methyl-2-oxopentanoic acid. (R)-2,3-Dihydroxy-3-methylpentanoate <=> (S)-3-Methyl-2-oxopentanoic acid + H2O (R05070, EC 4.2.1.9). Catalysed by dihydroxy-acid dehydratase: ilvD.
Step 10: (S)-3-Methyl-2-oxopentanoic acid <=> L-Isoleucine. L-Isoleucine + 2-Oxoglutarate <=> (S)-3-Methyl-2-oxopentanoic acid + L-Glutamate (R02199, EC 2.6.1.42). Catalysed by branched-chain amino acid aminotransferase: K3U95_15660.

Citrate cycle, first carbon oxidation, oxaloacetate => 2-oxoglutarate (module M00010, complete in this genome):
Step 1: Oxaloacetate + Acetyl-CoA => Citrate. Citrate + CoA <=> Acetyl-CoA + H2O + Oxaloacetate (R00351, EC 2.3.3.1). Catalysed by citrate synthase: K3U95_01960, K3U95_09935, K3U95_23870, K3U95_23890.
Step 2: Citrate => Isocitrate. Citrate <=> cis-Aconitate + H2O (R01325, EC 4.2.1.3). Catalysed by aconitate hydratase: K3U95_05155, K3U95_11965. Then: Isocitrate <=> cis-Aconitate + H2O (R01900, EC 4.2.1.3). Catalysed by aconitate hydratase: K3U95_05155, K3U95_11965. Alternatively: Citrate <=> Isocitrate (R01324, EC 4.2.1.3). Catalysed by aconitate hydratase: K3U95_05155, K3U95_11965.
Step 3: Isocitrate => 2-Oxoglutarate. Isocitrate + NADP+ <=> Oxalosuccinate + NADPH + H+ (R01899, EC 1.1.1.42). Catalysed by isocitrate dehydrogenase: K3U95_07810. Then: Oxalosuccinate <=> 2-Oxoglutarate + CO2 (R00268, EC 1.1.1.42). Catalysed by isocitrate dehydrogenase: K3U95_07810. Alternatively: Isocitrate + NADP+ <=> 2-Oxoglutarate + CO2 + NADPH + H+ (R00267, EC 1.1.1.42). Catalysed by isocitrate dehydrogenase: K3U95_07810.

Ornithine biosynthesis, glutamate => ornithine (module M00028, complete in this genome):
Step 1: L-Glutamate => N-Acetyl-L-glutamate. Acetyl-CoA + L-Glutamate <=> CoA + N-Acetyl-L-glutamate (R00259, EC 2.3.1.1). Catalysed by amino-acid N-acetyltransferase: K3U95_17125; glutamate N-acetyltransferase / amino-acid N-acetyltransferase: argJ (K3U95_14590); N-acetylglutamate synthase: K3U95_04100.
Step 2: N-Acetyl-L-glutamate => N-Acetyl-L-glutamate 5-phosphate. ATP + N-Acetyl-L-glutamate <=> ADP + N-Acetyl-L-glutamate 5-phosphate (R02649, EC 2.7.2.8). Catalysed by acetylglutamate kinase: argB (K3U95_14585).
Step 3: N-Acetyl-L-glutamate 5-phosphate => N-Acetyl-L-glutamate 5-semialdehyde. N-Acetyl-L-glutamate 5-semialdehyde + Orthophosphate + NADP+ <=> N-Acetyl-L-glutamate 5-phosphate + NADPH + H+ (R03443, EC 1.2.1.38). Catalysed by N-acetyl-gamma-glutamyl-phosphate reductase: argC (K3U95_14595).
Step 4: N-Acetyl-L-glutamate 5-semialdehyde => N-Acetylornithine. N-Acetylornithine + 2-Oxoglutarate <=> N-Acetyl-L-glutamate 5-semialdehyde + L-Glutamate (R02283, EC 2.6.1.11). Catalysed by acetylornithine/N-succinyldiaminopimelate aminotransferase: K3U95_14580.
Step 5: N-Acetylornithine => L-Ornithine. N-Acetylornithine + L-Glutamate <=> L-Ornithine + N-Acetyl-L-glutamate (R02282, EC 2.3.1.35). Catalysed by glutamate N-acetyltransferase / amino-acid N-acetyltransferase: argJ.

Leucine biosynthesis, 2-oxoisovalerate => 2-oxoisocaproate (module M00432, complete in this genome):
Step 1: 3-Methyl-2-oxobutanoic acid + Acetyl-CoA => alpha-Isopropylmalate. alpha-Isopropylmalate + CoA <=> Acetyl-CoA + 3-Methyl-2-oxobutanoic acid + H2O (R01213, EC 2.3.3.13). Catalysed by 2-isopropylmalate synthase: K3U95_12375, leuA (K3U95_26900).
Step 2: alpha-Isopropylmalate => (2R,3S)-3-Isopropylmalate. alpha-Isopropylmalate <=> 2-Isopropylmaleate + H2O (R03968, EC 4.2.1.33). Catalysed by 3-isopropylmalate/(R)-2-methylmalate dehydratase large subunit: K3U95_02355, leuC (K3U95_18290); 3-isopropylmalate/(R)-2-methylmalate dehydratase small subunit: K3U95_02350, leuD (K3U95_18285). Then: (2R,3S)-3-Isopropylmalate <=> 2-Isopropylmaleate + H2O (R04001, EC 4.2.1.33). Catalysed by 3-isopropylmalate/(R)-2-methylmalate dehydratase large subunit: K3U95_02355, leuC; 3-isopropylmalate/(R)-2-methylmalate dehydratase small subunit: K3U95_02350, leuD.
Step 3: (2R,3S)-3-Isopropylmalate => 4-Methyl-2-oxopentanoate. (2R,3S)-3-Isopropylmalate + NAD+ <=> (2S)-2-Isopropyl-3-oxosuccinate + NADH + H+ (R04426, EC 1.1.1.85). Catalysed by 3-isopropylmalate dehydrogenase: K3U95_12700, K3U95_18340. Then: 4-Methyl-2-oxopentanoate + CO2 <=> (2S)-2-Isopropyl-3-oxosuccinate (R01652). Non-enzymatic.

Ectoine biosynthesis, aspartate => ectoine (module M00033, complete in this genome):
Step 1: L-Aspartate => 4-Phospho-L-aspartate. ATP + L-Aspartate <=> ADP + 4-Phospho-L-aspartate (R00480, EC 2.7.2.4). Catalysed by aspartate kinase: K3U95_26820.
Step 2: 4-Phospho-L-aspartate => L-Aspartate 4-semialdehyde. L-Aspartate 4-semialdehyde + Orthophosphate + NADP+ <=> 4-Phospho-L-aspartate + NADPH + H+ (R02291, EC 1.2.1.11). Catalysed by aspartate-semialdehyde dehydrogenase: K3U95_26815.
Step 3: L-Aspartate 4-semialdehyde => L-2,4-Diaminobutanoate. L-Glutamate + L-Aspartate 4-semialdehyde <=> 2-Oxoglutarate + L-2,4-Diaminobutanoate (R06977, EC 2.6.1.76). Catalysed by diaminobutyrate-2-oxoglutarate transaminase: ectB (K3U95_15090), K3U95_25705.
Step 4: L-2,4-Diaminobutanoate => N(gamma)-Acetyldiaminobutyrate. L-2,4-Diaminobutanoate + Acetyl-CoA <=> N(gamma)-Acetyldiaminobutyrate + CoA (R06978, EC 2.3.1.178). Catalysed by L-2,4-diaminobutyric acid acetyltransferase: ectA (K3U95_15095).
Step 5: N(gamma)-Acetyldiaminobutyrate => Ectoine. N(gamma)-Acetyldiaminobutyrate <=> H2O + Ectoine (R06979, EC 4.2.1.108). Catalysed by L-ectoine synthase: K3U95_15085.

Isoleucine biosynthesis, pyruvate => 2-oxobutanoate (module M00535, partly present):
Step 1: Pyruvate => (R)-2-Methylmalate. Reaction R07399. No gene is listed for this step.
Step 2: (R)-2-Methylmalate => 2-Methylmaleate. (R)-2-Methylmalate <=> 2-Methylmaleate + H2O (R03896, EC 4.2.1.35). Catalysed by 3-isopropylmalate/(R)-2-methylmalate dehydratase large subunit: K3U95_02355, leuC; 3-isopropylmalate/(R)-2-methylmalate dehydratase small subunit: K3U95_02350, leuD.
Step 3: 2-Methylmaleate => D-erythro-3-Methylmalate. 2-Methylmaleate + H2O <=> D-erythro-3-Methylmalate (R03898, EC 4.2.1.35). Catalysed by 3-isopropylmalate/(R)-2-methylmalate dehydratase large subunit: K3U95_02355, leuC; 3-isopropylmalate/(R)-2-methylmalate dehydratase small subunit: K3U95_02350, leuD.
Step 4: D-erythro-3-Methylmalate => 2-Oxobutanoate. 2-Oxobutanoate + CO2 + NADH + H+ <=> D-erythro-3-Methylmalate + NAD+ (R00994, EC 1.1.1.85). Catalysed by 3-isopropylmalate dehydrogenase: K3U95_12700, K3U95_18340.

Further reactions:
2-Oxoglutarate <=> L-Glutamate. L-Alanine + 2-Oxoglutarate <=> Pyruvate + L-Glutamate (R00258, EC 2.6.1.2). Catalysed by alanine-synthesizing transaminase: K3U95_03325.
2-Oxoglutarate => Succinyl-CoA. 2 Reduced ferredoxin + Succinyl-CoA + CO2 + 2 H+ <=> 2 Oxidized ferredoxin + 2-Oxoglutarate + CoA (R01197, EC 1.2.7.11, 1.2.7.3). Catalysed by 2-oxoglutarate/2-oxoacid ferredoxin oxidoreductase subunit alpha: K3U95_10250; 2-oxoglutarate/2-oxoacid ferredoxin oxidoreductase subunit beta: K3U95_10255.
2-Oxoglutarate => Succinyl-CoA. 2-Oxoglutarate + CoA + NAD+ <=> Succinyl-CoA + CO2 + NADH + H+ (R08549, EC 1.2.1.105). Catalysed by dihydrolipoyl dehydrogenase: lpdA (K3U95_04480); multifunctional 2-oxoglutarate metabolism enzyme: K3U95_21015.
2-Oxoadipate => Glutaryl-CoA. 2-Oxoadipate + CoA + NAD+ <=> Glutaryl-CoA + CO2 + NADH + H+ (R01933, EC 1.2.1.-). Catalysed by dihydrolipoyl dehydrogenase: lpdA.
Pyruvate => Acetyl-CoA. Pyruvate + CoA + NAD+ <=> Acetyl-CoA + CO2 + NADH + H+ (R00209, EC 1.2.1.104). Catalysed by pyruvate dehydrogenase E1 component: aceE (K3U95_15975); dihydrolipoyl dehydrogenase: lpdA; pyruvate dehydrogenase E2 component (dihydrolipoyllysine-residue acetyltransferase): sucB (K3U95_15695).
Pyruvate => Acetyl-CoA. 2 Reduced ferredoxin + Acetyl-CoA + CO2 + 2 H+ <=> 2 Oxidized ferredoxin + Pyruvate + CoA (R01196, EC 1.2.7.11). Catalysed by 2-oxoglutarate/2-oxoacid ferredoxin oxidoreductase subunit alpha: K3U95_10250; 2-oxoglutarate/2-oxoacid ferredoxin oxidoreductase subunit beta: K3U95_10255.
3-Methyl-2-oxobutanoic acid => 2-Methylpropanoyl-CoA. 3-Methyl-2-oxobutanoic acid + CoA + NAD+ <=> 2-Methylpropanoyl-CoA + CO2 + NADH + H+ (R01210, EC 1.2.1.25). Catalysed by 2-oxoisovalerate dehydrogenase E1 component subunit alpha: pdhA (K3U95_09780); 2-oxoisovalerate dehydrogenase E1 component subunit beta: K3U95_09785; dihydrolipoyl dehydrogenase: lpdA; 2-oxoisovalerate dehydrogenase E2 component (dihydrolipoyl transacylase): K3U95_09790; 2-oxoisovalerate dehydrogenase E1 component: K3U95_17975.
2-Oxobutanoate <=> (S)-2-Aminobutanoate. (S)-2-Aminobutanoate + 2-Oxoglutarate <=> 2-Oxobutanoate + L-Glutamate (R10991, EC 2.6.1.42). Catalysed by branched-chain amino acid aminotransferase: K3U95_15660.
(S)-3-Methyl-2-oxopentanoic acid => (S)-2-Methylbutanoyl-CoA. (S)-3-Methyl-2-oxopentanoic acid + CoA + NAD+ <=> (S)-2-Methylbutanoyl-CoA + CO2 + NADH + H+ (R03171, EC 1.2.1.25). Catalysed by 2-oxoisovalerate dehydrogenase E1 component subunit alpha: pdhA; 2-oxoisovalerate dehydrogenase E1 component subunit beta: K3U95_09785; dihydrolipoyl dehydrogenase: lpdA; 2-oxoisovalerate dehydrogenase E2 component (dihydrolipoyl transacylase): K3U95_09790; 2-oxoisovalerate dehydrogenase E1 component: K3U95_17975.
alpha-Isopropylmalate => (2R,3S)-3-Isopropylmalate. (2R,3S)-3-Isopropylmalate <=> alpha-Isopropylmalate (R10170, EC 4.2.1.33). Catalysed by 3-isopropylmalate/(R)-2-methylmalate dehydratase large subunit: K3U95_02355, leuC; 3-isopropylmalate/(R)-2-methylmalate dehydratase small subunit: K3U95_02350, leuD.
(2R,3S)-3-Isopropylmalate => 4-Methyl-2-oxopentanoate. (2R,3S)-3-Isopropylmalate + NAD+ <=> 4-Methyl-2-oxopentanoate + CO2 + NADH + H+ (R10052, EC 1.1.1.85). Catalysed by 3-isopropylmalate dehydrogenase: K3U95_12700, K3U95_18340.
4-Methyl-2-oxopentanoate <=> L-Leucine. L-Leucine + 2-Oxoglutarate <=> 4-Methyl-2-oxopentanoate + L-Glutamate (R01090, EC 2.6.1.42). Catalysed by branched-chain amino acid aminotransferase: K3U95_15660.
4-Methyl-2-oxopentanoate => 3-Methylbutanoyl-CoA. 4-Methyl-2-oxopentanoate + CoA + NAD+ <=> 3-Methylbutanoyl-CoA + CO2 + NADH + H+ (R01651, EC 1.2.1.25). Catalysed by 2-oxoisovalerate dehydrogenase E1 component subunit alpha: pdhA; 2-oxoisovalerate dehydrogenase E1 component subunit beta: K3U95_09785; dihydrolipoyl dehydrogenase: lpdA; 2-oxoisovalerate dehydrogenase E2 component (dihydrolipoyl transacylase): K3U95_09790; 2-oxoisovalerate dehydrogenase E1 component: K3U95_17975.
2-(2'-Methylthio)ethylmalic acid <=> 3-(2'-Methylthio)ethylmalic acid (R08620, EC 4.2.1.170). Catalysed by 3-isopropylmalate/(R)-2-methylmalate dehydratase large subunit: K3U95_02355, leuC.
Links 2-Oxo-5-methylthiopentanoic acid and Homomethionine. 2-Oxo-5-methylthiopentanoic acid + L-Amino acid <=> Homomethionine + 2-Oxo acid (R08622, EC 2.6.1.-). Catalysed by branched-chain amino acid aminotransferase: K3U95_15660.
2-(3'-Methylthio)propylmalic acid <=> 3-(3'-Methylthio)propylmalic acid (R08624, EC 4.2.1.170). Catalysed by 3-isopropylmalate/(R)-2-methylmalate dehydratase large subunit: K3U95_02355, leuC.
Links 2-Oxo-6-methylthiohexanoic acid and Dihomomethionine. 2-Oxo-6-methylthiohexanoic acid + L-Amino acid <=> Dihomomethionine + 2-Oxo acid (R08626, EC 2.6.1.-). Catalysed by branched-chain amino acid aminotransferase: K3U95_15660.
2-(4'-Methylthio)butylmalic acid <=> 3-(4'-Methylthio)butylmalic acid (R08628, EC 4.2.1.170). Catalysed by 3-isopropylmalate/(R)-2-methylmalate dehydratase large subunit: K3U95_02355, leuC.
2-(5'-Methylthio)pentylmalic acid <=> 3-(5'-Methylthio)pentylmalic acid (R08634, EC 4.2.1.170). Catalysed by 3-isopropylmalate/(R)-2-methylmalate dehydratase large subunit: K3U95_02355, leuC.
2-(6'-Methylthio)hexylmalic acid <=> 3-(6'-Methylthio)hexylmalic acid (R08641, EC 4.2.1.170). Catalysed by 3-isopropylmalate/(R)-2-methylmalate dehydratase large subunit: K3U95_02355, leuC.
2-(7'-Methylthio)heptylmalic acid <=> 3-(7'-Methylthio)heptylmalic acid (R08645, EC 4.2.1.170). Catalysed by 3-isopropylmalate/(R)-2-methylmalate dehydratase large subunit: K3U95_02355, leuC.

Modules complete in this genome:
Valine/isoleucine biosynthesis, pyruvate => valine / 2-oxobutanoate => isoleucine (M00019)
Ornithine biosynthesis, glutamate => ornithine (M00028)
Ectoine biosynthesis, aspartate => ectoine (M00033)
Citrate cycle, first carbon oxidation, oxaloacetate => 2-oxoglutarate (M00010)
Citrate cycle, second carbon oxidation, 2-oxoglutarate => oxaloacetate (M00011)
Leucine biosynthesis, 2-oxoisovalerate => 2-oxoisocaproate (M00432)
Pyruvate oxidation, pyruvate => acetyl-CoA (M00307)
